ecModel_batch (SysBioChalmers/EnzymeConstrained_humanModels): Estrogen metabolism (part 1 of 7)
Organism: Homo sapiens
1488 reactions and 71 genes.

1. (arm)
   2 H+ + O2 + testosterone → pmet_HMR_2029  (cytosol)
   Genes: CYP3A43 or CYP2D6 or CYP3A5 or CYP2C18 or CYP2E1 or CYP2J2 or CYP19A1 or CYP1B1 or CYP2C9 or CYP2C8 or CYP1A1 or CYP1A2 or CYP4B1 or CYP2U1 or CYP3A4 or CYP3A7 or CYP2C19 or CYP2S1 or CYP4F11 or CYP4Z1 or CYP4F12 or CYP4X1 or CYP4F8 or CYP2B6 or CYP2F1 or CYP2A13 or CYP2A7 or CYP2A6 or CYP3A7-CYP3A51P

2. (No1)
   2.2694e-06 prot_Q9HB55 [extracellular] + pmet_HMR_2029 [cytosol] → 19-hydroxytestosterone [cytosol] + H2O [cytosol]
   Genes: CYP3A43

3. (arm)
   19-hydroxytestosterone + 2 H+ + O2 → pmet_HMR_2030  (cytosol)
   Genes: CYP3A43 or CYP2D6 or CYP3A5 or CYP2C18 or CYP2E1 or CYP2J2 or CYP19A1 or CYP1B1 or CYP2C9 or CYP2C8 or CYP1A1 or CYP1A2 or CYP4B1 or CYP2U1 or CYP3A4 or CYP3A7 or CYP2C19 or CYP2S1 or CYP4F11 or CYP4Z1 or CYP4F12 or CYP4X1 or CYP4F8 or CYP2B6 or CYP2F1 or CYP2A13 or CYP2A7 or CYP2A6 or CYP3A7-CYP3A51P

4. (No1)
   2.2694e-06 prot_Q9HB55 [extracellular] + pmet_HMR_2030 [cytosol] → 19-oxo-testosterone [cytosol] + 2 H2O [cytosol]
   Genes: CYP3A43

5. (arm)
   19-oxo-testosterone + NADPH + O2 → pmet_HMR_2031  (cytosol)
   Genes: CYP3A43 or CYP2D6 or CYP3A5 or CYP2C18 or CYP2E1 or CYP2J2 or CYP19A1 or CYP1B1 or CYP2C9 or CYP2C8 or CYP1A1 or CYP1A2 or CYP4B1 or CYP2U1 or CYP3A4 or CYP3A7 or CYP2C19 or CYP2S1 or CYP4F11 or CYP4Z1 or CYP4F12 or CYP4X1 or CYP4F8 or CYP2B6 or CYP2F1 or CYP2A13 or CYP2A7 or CYP2A6 or CYP3A7-CYP3A51P

6. (No1)
   2.1786e-05 prot_Q9HB55 [extracellular] + pmet_HMR_2031 [cytosol] → estradiol-17beta [cytosol] + formate [cytosol] + H2O [cytosol] + NADP+ [cytosol]
   Genes: CYP3A43

7. (arm)
   estradiol-17beta + H+ + NADPH + O2 → pmet_HMR_2042  (cytosol)
   Genes: CYP3A43 or CYP2D6 or CYP3A5 or CYP2C18 or CYP2E1 or CYP2J2 or CYP19A1 or CYP1B1 or CYP2C9 or CYP2C8 or CYP1A1 or CYP1A2 or CYP4B1 or CYP2U1 or CYP3A4 or CYP3A7 or CYP2C19 or CYP2S1 or CYP4F11 or CYP4Z1 or CYP4F12 or CYP4X1 or CYP4F8 or CYP2B6 or CYP2F1 or CYP2A13 or CYP2A7 or CYP2A6

8. (No1)
   2.1786e-05 prot_Q9HB55 [extracellular] + pmet_HMR_2042 [cytosol] → 2-hydroxyestradiol-17beta [cytosol] + H2O [cytosol] + NADP+ [cytosol]
   Genes: CYP3A43

9. (arm)
   2-hydroxyestradiol-17beta + SAM → pmet_HMR_2045  (cytosol)
   Genes: COMT or LRRC51 or TOMT

10. (No1)
   0.00028058 prot_P21964 [extracellular] + pmet_HMR_2045 [cytosol] → 2-methoxyestradiol-17beta [cytosol] + H+ [cytosol] + SAH [cytosol]
   Genes: COMT

11. (reversible) (arm)
   2-methoxyestradiol-17beta + H+ + SAH → pmet_HMR_2045_REV  (cytosol)
   Genes: COMT or LRRC51 or TOMT

12. (reversible) (No1)
   0.00028058 prot_P21964 [extracellular] + pmet_HMR_2045_REV [cytosol] → 2-hydroxyestradiol-17beta [cytosol] + SAM [cytosol]
   Genes: COMT

13. (reversible) (arm)
   2-hydroxyestradiol-17beta + SAM → pmet_HMR_2044_REV  (cytosol)
   Genes: COMT or LRRC51 or TOMT

14. (reversible) (No1)
   0.00028058 prot_P21964 [extracellular] + pmet_HMR_2044_REV [cytosol] → 2-hydroxy-3-methoxy-17beta-estradiol [cytosol] + H+ [cytosol] + SAH [cytosol]
   Genes: COMT

15. (arm)
   2-hydroxy-3-methoxy-17beta-estradiol + H+ + SAH → pmet_HMR_2044  (cytosol)
   Genes: COMT or LRRC51 or TOMT

16. (No1)
   0.00028058 prot_P21964 [extracellular] + pmet_HMR_2044 [cytosol] → 2-hydroxyestradiol-17beta [cytosol] + SAM [cytosol]
   Genes: COMT

17. (reversible) (arm)
   2-hydroxyestradiol-17beta + H+ + H2O2 → pmet_HMR_2099_REV  (cytosol)
   Genes: MPO or TPO or PRDX6 or EPX or LPO

18. (reversible) (No1)
   8.6806e-07 prot_P05164 [extracellular] + pmet_HMR_2099_REV [cytosol] → 17beta-estradiol-2,3-semiquinone [cytosol] + 2 H2O [cytosol]
   Genes: MPO

19. HMR_2102
   17beta-estradiol-2,3-semiquinone + O2 → 17beta-estradiol-2,3-quinone + H+ + O2-  (cytosol)

20. (arm)
   17beta-estradiol-2,3-quinone + GSH → pmet_HMR_2106  (cytosol)
   Genes: MGST1 or GSTO2 or GSTP1 or MGST2 or GSTT2 or GSTZ1 or GSTT2B or GSTM1 or GSTM5 or GSTM3 or MGST3 or GSTO1 or HPGDS or GSTM4 or GSTA4 or GSTA3 or GSTA5 or GSTK1 or GSTM2 or GSTA1 or GSTA2

21. (No1)
   2.0276e-07 prot_P10620 [extracellular] + pmet_HMR_2106 [cytosol] → 2-hydroxy-17beta-estradiol-4-S-glutathione [cytosol]
   Genes: MGST1

22. (reversible) (arm)
   2-hydroxy-17beta-estradiol-4-S-glutathione → pmet_HMR_2106_REV  (cytosol)
   Genes: MGST1 or GSTO2 or GSTP1 or MGST2 or GSTT2 or GSTZ1 or GSTT2B or GSTM1 or GSTM5 or GSTM3 or MGST3 or GSTO1 or HPGDS or GSTM4 or GSTA4 or GSTA3 or GSTA5 or GSTK1 or GSTM2 or GSTA1 or GSTA2

23. (reversible) (No1)
   2.8935e-08 prot_P10620 [extracellular] + pmet_HMR_2106_REV [cytosol] → 17beta-estradiol-2,3-quinone [cytosol] + GSH [cytosol]
   Genes: MGST1

24. (arm)
   17beta-estradiol-2,3-quinone + GSH → pmet_HMR_2110  (cytosol)
   Genes: MGST1 or GSTO2 or GSTP1 or MGST2 or GSTT2 or GSTZ1 or GSTT2B or GSTM1 or GSTM5 or GSTM3 or MGST3 or GSTO1 or HPGDS or GSTM4 or GSTA4 or GSTA3 or GSTA5 or GSTK1 or GSTM2 or GSTA1 or GSTA2

25. (No1)
   2.0276e-07 prot_P10620 [extracellular] + pmet_HMR_2110 [cytosol] → 2-hydroxy-17beta-estradiol-1-S-glutathione [cytosol]
   Genes: MGST1

26. (reversible) (arm)
   2-hydroxy-17beta-estradiol-1-S-glutathione → pmet_HMR_2110_REV  (cytosol)
   Genes: MGST1 or GSTO2 or GSTP1 or MGST2 or GSTT2 or GSTZ1 or GSTT2B or GSTM1 or GSTM5 or GSTM3 or MGST3 or GSTO1 or HPGDS or GSTM4 or GSTA4 or GSTA3 or GSTA5 or GSTK1 or GSTM2 or GSTA1 or GSTA2

27. (reversible) (No1)
   2.8935e-08 prot_P10620 [extracellular] + pmet_HMR_2110_REV [cytosol] → 17beta-estradiol-2,3-quinone [cytosol] + GSH [cytosol]
   Genes: MGST1

28. (arm)
   17beta-estradiol-3,4-quinone + GSH → pmet_HMR_2095  (cytosol)
   Genes: MGST1 or GSTO2 or GSTP1 or MGST2 or GSTT2 or GSTZ1 or GSTT2B or GSTM1 or GSTM5 or GSTM3 or MGST3 or GSTO1 or HPGDS or GSTM4 or GSTA4 or GSTA3 or GSTA5 or GSTK1 or GSTM2 or GSTA1 or GSTA2

29. (No1)
   2.0276e-07 prot_P10620 [extracellular] + pmet_HMR_2095 [cytosol] → 4-hydroxy-17beta-estradiol-2-S-glutathione [cytosol]
   Genes: MGST1

30. (reversible) (arm)
   4-hydroxy-17beta-estradiol-2-S-glutathione → pmet_HMR_2095_REV  (cytosol)
   Genes: MGST1 or GSTO2 or GSTP1 or MGST2 or GSTT2 or GSTZ1 or GSTT2B or GSTM1 or GSTM5 or GSTM3 or MGST3 or GSTO1 or HPGDS or GSTM4 or GSTA4 or GSTA3 or GSTA5 or GSTK1 or GSTM2 or GSTA1 or GSTA2

31. (reversible) (No1)
   2.8935e-08 prot_P10620 [extracellular] + pmet_HMR_2095_REV [cytosol] → 17beta-estradiol-3,4-quinone [cytosol] + GSH [cytosol]
   Genes: MGST1

32. (reversible) (arm)
   estrone-2,3-quinone + GSH → pmet_HMR_2068_REV  (cytosol)
   Genes: MGST1 or GSTO2 or GSTP1 or MGST2 or GSTT2 or GSTZ1 or GSTT2B or GSTM1 or GSTM5 or GSTM3 or MGST3 or GSTO1 or HPGDS or GSTM4 or GSTA4 or GSTA3 or GSTA5 or GSTK1 or GSTM2 or GSTA1 or GSTA2

33. (reversible) (No1)
   2.0276e-07 prot_P10620 [extracellular] + pmet_HMR_2068_REV [cytosol] → 2-hydroxyestrone-1-S-glutathione [cytosol]
   Genes: MGST1

34. (arm)
   2-hydroxyestrone-1-S-glutathione → pmet_HMR_2068  (cytosol)
   Genes: MGST1 or GSTO2 or GSTP1 or MGST2 or GSTT2 or GSTZ1 or GSTT2B or GSTM1 or GSTM5 or GSTM3 or MGST3 or GSTO1 or HPGDS or GSTM4 or GSTA4 or GSTA3 or GSTA5 or GSTK1 or GSTM2 or GSTA1 or GSTA2

35. (No1)
   2.8935e-08 prot_P10620 [extracellular] + pmet_HMR_2068 [cytosol] → estrone-2,3-quinone [cytosol] + GSH [cytosol]
   Genes: MGST1

36. (reversible) (arm)
   estrone-2,3-quinone + GSH → pmet_HMR_2072_REV  (cytosol)
   Genes: MGST1 or GSTO2 or GSTP1 or MGST2 or GSTT2 or GSTZ1 or GSTT2B or GSTM1 or GSTM5 or GSTM3 or MGST3 or GSTO1 or HPGDS or GSTM4 or GSTA4 or GSTA3 or GSTA5 or GSTK1 or GSTM2 or GSTA1 or GSTA2

37. (reversible) (No1)
   2.0276e-07 prot_P10620 [extracellular] + pmet_HMR_2072_REV [cytosol] → 2-hydroxyestrone-4-S-glutathione [cytosol]
   Genes: MGST1

38. (arm)
   2-hydroxyestrone-4-S-glutathione → pmet_HMR_2072  (cytosol)
   Genes: MGST1 or GSTO2 or GSTP1 or MGST2 or GSTT2 or GSTZ1 or GSTT2B or GSTM1 or GSTM5 or GSTM3 or MGST3 or GSTO1 or HPGDS or GSTM4 or GSTA4 or GSTA3 or GSTA5 or GSTK1 or GSTM2 or GSTA1 or GSTA2

39. (No1)
   2.8935e-08 prot_P10620 [extracellular] + pmet_HMR_2072 [cytosol] → estrone-2,3-quinone [cytosol] + GSH [cytosol]
   Genes: MGST1

40. (reversible) (arm)
   estrone-3,4-quinone + GSH → pmet_HMR_2083_REV  (cytosol)
   Genes: MGST1 or GSTO2 or GSTP1 or MGST2 or GSTT2 or GSTZ1 or GSTT2B or GSTM1 or GSTM5 or GSTM3 or MGST3 or GSTO1 or HPGDS or GSTM4 or GSTA4 or GSTA3 or GSTA5 or GSTK1 or GSTM2 or GSTA1 or GSTA2

41. (reversible) (No1)
   2.0276e-07 prot_P10620 [extracellular] + pmet_HMR_2083_REV [cytosol] → 4-hydroxyestrone-2-S-glutathione [cytosol]
   Genes: MGST1

42. (arm)
   4-hydroxyestrone-2-S-glutathione → pmet_HMR_2083  (cytosol)
   Genes: MGST1 or GSTO2 or GSTP1 or MGST2 or GSTT2 or GSTZ1 or GSTT2B or GSTM1 or GSTM5 or GSTM3 or MGST3 or GSTO1 or HPGDS or GSTM4 or GSTA4 or GSTA3 or GSTA5 or GSTK1 or GSTM2 or GSTA1 or GSTA2

43. (No1)
   2.8935e-08 prot_P10620 [extracellular] + pmet_HMR_2083 [cytosol] → estrone-3,4-quinone [cytosol] + GSH [cytosol]
   Genes: MGST1

44. (No2)
   2.8935e-08 prot_Q9H4Y5 [extracellular] + pmet_HMR_2083 [cytosol] → estrone-3,4-quinone [cytosol] + GSH [cytosol]
   Genes: GSTO2

45. (No3)
   2.8935e-08 prot_P09211 [extracellular] + pmet_HMR_2083 [cytosol] → estrone-3,4-quinone [cytosol] + GSH [cytosol]
   Genes: GSTP1

46. (No4)
   2.8935e-08 prot_Q99735 [extracellular] + pmet_HMR_2083 [cytosol] → estrone-3,4-quinone [cytosol] + GSH [cytosol]
   Genes: MGST2

47. (No5)
   2.8935e-08 prot_O43708 [extracellular] + pmet_HMR_2083 [cytosol] → estrone-3,4-quinone [cytosol] + GSH [cytosol]
   Genes: GSTZ1

48. (No6)
   2.8935e-08 prot_P0CG30 [extracellular] + pmet_HMR_2083 [cytosol] → estrone-3,4-quinone [cytosol] + GSH [cytosol]
   Genes: GSTT2B

49. (No7)
   2.8935e-08 prot_P09488 [extracellular] + pmet_HMR_2083 [cytosol] → estrone-3,4-quinone [cytosol] + GSH [cytosol]
   Genes: GSTM1

50. (No8)
   2.8935e-08 prot_P46439 [extracellular] + pmet_HMR_2083 [cytosol] → estrone-3,4-quinone [cytosol] + GSH [cytosol]
   Genes: GSTM5

51. (No9)
   2.8935e-08 prot_P21266 [extracellular] + pmet_HMR_2083 [cytosol] → estrone-3,4-quinone [cytosol] + GSH [cytosol]
   Genes: GSTM3

52. (No10)
   2.8935e-08 prot_O14880 [extracellular] + pmet_HMR_2083 [cytosol] → estrone-3,4-quinone [cytosol] + GSH [cytosol]
   Genes: MGST3

53. (No11)
   2.8935e-08 prot_P78417 [extracellular] + pmet_HMR_2083 [cytosol] → estrone-3,4-quinone [cytosol] + GSH [cytosol]
   Genes: GSTO1

54. (No12)
   2.8935e-08 prot_O60760 [extracellular] + pmet_HMR_2083 [cytosol] → estrone-3,4-quinone [cytosol] + GSH [cytosol]
   Genes: HPGDS

55. (No13)
   2.8935e-08 prot_Q03013 [extracellular] + pmet_HMR_2083 [cytosol] → estrone-3,4-quinone [cytosol] + GSH [cytosol]
   Genes: GSTM4

56. (No14)
   2.8935e-08 prot_O15217 [extracellular] + pmet_HMR_2083 [cytosol] → estrone-3,4-quinone [cytosol] + GSH [cytosol]
   Genes: GSTA4

57. (No15)
   2.8935e-08 prot_Q16772 [extracellular] + pmet_HMR_2083 [cytosol] → estrone-3,4-quinone [cytosol] + GSH [cytosol]
   Genes: GSTA3

58. (No16)
   2.8935e-08 prot_Q7RTV2 [extracellular] + pmet_HMR_2083 [cytosol] → estrone-3,4-quinone [cytosol] + GSH [cytosol]
   Genes: GSTA5

59. (No17)
   2.8935e-08 prot_Q9Y2Q3 [extracellular] + pmet_HMR_2083 [cytosol] → estrone-3,4-quinone [cytosol] + GSH [cytosol]
   Genes: GSTK1

60. (No18)
   2.8935e-08 prot_P28161 [extracellular] + pmet_HMR_2083 [cytosol] → estrone-3,4-quinone [cytosol] + GSH [cytosol]
   Genes: GSTM2

61. (No19)
   2.8935e-08 prot_P08263 [extracellular] + pmet_HMR_2083 [cytosol] → estrone-3,4-quinone [cytosol] + GSH [cytosol]
   Genes: GSTA1

62. (No20)
   2.8935e-08 prot_P09210 [extracellular] + pmet_HMR_2083 [cytosol] → estrone-3,4-quinone [cytosol] + GSH [cytosol]
   Genes: GSTA2

63. (reversible) (No2)
   2.0276e-07 prot_Q9H4Y5 [extracellular] + pmet_HMR_2083_REV [cytosol] → 4-hydroxyestrone-2-S-glutathione [cytosol]
   Genes: GSTO2

64. (reversible) (No3)
   2.0276e-07 prot_P09211 [extracellular] + pmet_HMR_2083_REV [cytosol] → 4-hydroxyestrone-2-S-glutathione [cytosol]
   Genes: GSTP1

65. (reversible) (No4)
   2.0276e-07 prot_Q99735 [extracellular] + pmet_HMR_2083_REV [cytosol] → 4-hydroxyestrone-2-S-glutathione [cytosol]
   Genes: MGST2

66. (reversible) (No5)
   2.0276e-07 prot_O43708 [extracellular] + pmet_HMR_2083_REV [cytosol] → 4-hydroxyestrone-2-S-glutathione [cytosol]
   Genes: GSTZ1

67. (reversible) (No6)
   2.0276e-07 prot_P0CG30 [extracellular] + pmet_HMR_2083_REV [cytosol] → 4-hydroxyestrone-2-S-glutathione [cytosol]
   Genes: GSTT2B

68. (reversible) (No7)
   2.0276e-07 prot_P09488 [extracellular] + pmet_HMR_2083_REV [cytosol] → 4-hydroxyestrone-2-S-glutathione [cytosol]
   Genes: GSTM1

69. (reversible) (No8)
   2.0276e-07 prot_P46439 [extracellular] + pmet_HMR_2083_REV [cytosol] → 4-hydroxyestrone-2-S-glutathione [cytosol]
   Genes: GSTM5

70. (reversible) (No9)
   2.0276e-07 prot_P21266 [extracellular] + pmet_HMR_2083_REV [cytosol] → 4-hydroxyestrone-2-S-glutathione [cytosol]
   Genes: GSTM3

71. (reversible) (No10)
   2.0276e-07 prot_O14880 [extracellular] + pmet_HMR_2083_REV [cytosol] → 4-hydroxyestrone-2-S-glutathione [cytosol]
   Genes: MGST3

72. (reversible) (No11)
   2.0276e-07 prot_P78417 [extracellular] + pmet_HMR_2083_REV [cytosol] → 4-hydroxyestrone-2-S-glutathione [cytosol]
   Genes: GSTO1

73. (reversible) (No12)
   2.0276e-07 prot_O60760 [extracellular] + pmet_HMR_2083_REV [cytosol] → 4-hydroxyestrone-2-S-glutathione [cytosol]
   Genes: HPGDS

74. (reversible) (No13)
   2.0276e-07 prot_Q03013 [extracellular] + pmet_HMR_2083_REV [cytosol] → 4-hydroxyestrone-2-S-glutathione [cytosol]
   Genes: GSTM4

75. (reversible) (No14)
   2.0276e-07 prot_O15217 [extracellular] + pmet_HMR_2083_REV [cytosol] → 4-hydroxyestrone-2-S-glutathione [cytosol]
   Genes: GSTA4

76. (reversible) (No15)
   2.0276e-07 prot_Q16772 [extracellular] + pmet_HMR_2083_REV [cytosol] → 4-hydroxyestrone-2-S-glutathione [cytosol]
   Genes: GSTA3

77. (reversible) (No16)
   2.0276e-07 prot_Q7RTV2 [extracellular] + pmet_HMR_2083_REV [cytosol] → 4-hydroxyestrone-2-S-glutathione [cytosol]
   Genes: GSTA5

78. (reversible) (No17)
   2.0276e-07 prot_Q9Y2Q3 [extracellular] + pmet_HMR_2083_REV [cytosol] → 4-hydroxyestrone-2-S-glutathione [cytosol]
   Genes: GSTK1

79. (reversible) (No18)
   2.0276e-07 prot_P28161 [extracellular] + pmet_HMR_2083_REV [cytosol] → 4-hydroxyestrone-2-S-glutathione [cytosol]
   Genes: GSTM2

80. (reversible) (No19)
   2.0276e-07 prot_P08263 [extracellular] + pmet_HMR_2083_REV [cytosol] → 4-hydroxyestrone-2-S-glutathione [cytosol]
   Genes: GSTA1

81. (reversible) (No20)
   2.0276e-07 prot_P09210 [extracellular] + pmet_HMR_2083_REV [cytosol] → 4-hydroxyestrone-2-S-glutathione [cytosol]
   Genes: GSTA2

82. (No2)
   2.8935e-08 prot_Q9H4Y5 [extracellular] + pmet_HMR_2072 [cytosol] → estrone-2,3-quinone [cytosol] + GSH [cytosol]
   Genes: GSTO2

83. (No3)
   2.8935e-08 prot_P09211 [extracellular] + pmet_HMR_2072 [cytosol] → estrone-2,3-quinone [cytosol] + GSH [cytosol]
   Genes: GSTP1

84. (No4)
   2.8935e-08 prot_Q99735 [extracellular] + pmet_HMR_2072 [cytosol] → estrone-2,3-quinone [cytosol] + GSH [cytosol]
   Genes: MGST2

85. (No5)
   2.8935e-08 prot_O43708 [extracellular] + pmet_HMR_2072 [cytosol] → estrone-2,3-quinone [cytosol] + GSH [cytosol]
   Genes: GSTZ1

86. (No6)
   2.8935e-08 prot_P0CG30 [extracellular] + pmet_HMR_2072 [cytosol] → estrone-2,3-quinone [cytosol] + GSH [cytosol]
   Genes: GSTT2B

87. (No7)
   2.8935e-08 prot_P09488 [extracellular] + pmet_HMR_2072 [cytosol] → estrone-2,3-quinone [cytosol] + GSH [cytosol]
   Genes: GSTM1

88. (No8)
   2.8935e-08 prot_P46439 [extracellular] + pmet_HMR_2072 [cytosol] → estrone-2,3-quinone [cytosol] + GSH [cytosol]
   Genes: GSTM5

89. (No9)
   2.8935e-08 prot_P21266 [extracellular] + pmet_HMR_2072 [cytosol] → estrone-2,3-quinone [cytosol] + GSH [cytosol]
   Genes: GSTM3

90. (No10)
   2.8935e-08 prot_O14880 [extracellular] + pmet_HMR_2072 [cytosol] → estrone-2,3-quinone [cytosol] + GSH [cytosol]
   Genes: MGST3

91. (No11)
   2.8935e-08 prot_P78417 [extracellular] + pmet_HMR_2072 [cytosol] → estrone-2,3-quinone [cytosol] + GSH [cytosol]
   Genes: GSTO1

92. (No12)
   2.8935e-08 prot_O60760 [extracellular] + pmet_HMR_2072 [cytosol] → estrone-2,3-quinone [cytosol] + GSH [cytosol]
   Genes: HPGDS

93. (No13)
   2.8935e-08 prot_Q03013 [extracellular] + pmet_HMR_2072 [cytosol] → estrone-2,3-quinone [cytosol] + GSH [cytosol]
   Genes: GSTM4

94. (No14)
   2.8935e-08 prot_O15217 [extracellular] + pmet_HMR_2072 [cytosol] → estrone-2,3-quinone [cytosol] + GSH [cytosol]
   Genes: GSTA4

95. (No15)
   2.8935e-08 prot_Q16772 [extracellular] + pmet_HMR_2072 [cytosol] → estrone-2,3-quinone [cytosol] + GSH [cytosol]
   Genes: GSTA3

96. (No16)
   2.8935e-08 prot_Q7RTV2 [extracellular] + pmet_HMR_2072 [cytosol] → estrone-2,3-quinone [cytosol] + GSH [cytosol]
   Genes: GSTA5

97. (No17)
   2.8935e-08 prot_Q9Y2Q3 [extracellular] + pmet_HMR_2072 [cytosol] → estrone-2,3-quinone [cytosol] + GSH [cytosol]
   Genes: GSTK1

98. (No18)
   2.8935e-08 prot_P28161 [extracellular] + pmet_HMR_2072 [cytosol] → estrone-2,3-quinone [cytosol] + GSH [cytosol]
   Genes: GSTM2

99. (No19)
   2.8935e-08 prot_P08263 [extracellular] + pmet_HMR_2072 [cytosol] → estrone-2,3-quinone [cytosol] + GSH [cytosol]
   Genes: GSTA1

100. (No20)
   2.8935e-08 prot_P09210 [extracellular] + pmet_HMR_2072 [cytosol] → estrone-2,3-quinone [cytosol] + GSH [cytosol]
   Genes: GSTA2

101. (reversible) (No2)
   2.0276e-07 prot_Q9H4Y5 [extracellular] + pmet_HMR_2072_REV [cytosol] → 2-hydroxyestrone-4-S-glutathione [cytosol]
   Genes: GSTO2

102. (reversible) (No3)
   2.0276e-07 prot_P09211 [extracellular] + pmet_HMR_2072_REV [cytosol] → 2-hydroxyestrone-4-S-glutathione [cytosol]
   Genes: GSTP1

103. (reversible) (No4)
   2.0276e-07 prot_Q99735 [extracellular] + pmet_HMR_2072_REV [cytosol] → 2-hydroxyestrone-4-S-glutathione [cytosol]
   Genes: MGST2

104. (reversible) (No5)
   2.0276e-07 prot_O43708 [extracellular] + pmet_HMR_2072_REV [cytosol] → 2-hydroxyestrone-4-S-glutathione [cytosol]
   Genes: GSTZ1

105. (reversible) (No6)
   2.0276e-07 prot_P0CG30 [extracellular] + pmet_HMR_2072_REV [cytosol] → 2-hydroxyestrone-4-S-glutathione [cytosol]
   Genes: GSTT2B

106. (reversible) (No7)
   2.0276e-07 prot_P09488 [extracellular] + pmet_HMR_2072_REV [cytosol] → 2-hydroxyestrone-4-S-glutathione [cytosol]
   Genes: GSTM1

107. (reversible) (No8)
   2.0276e-07 prot_P46439 [extracellular] + pmet_HMR_2072_REV [cytosol] → 2-hydroxyestrone-4-S-glutathione [cytosol]
   Genes: GSTM5

108. (reversible) (No9)
   2.0276e-07 prot_P21266 [extracellular] + pmet_HMR_2072_REV [cytosol] → 2-hydroxyestrone-4-S-glutathione [cytosol]
   Genes: GSTM3

109. (reversible) (No10)
   2.0276e-07 prot_O14880 [extracellular] + pmet_HMR_2072_REV [cytosol] → 2-hydroxyestrone-4-S-glutathione [cytosol]
   Genes: MGST3

110. (reversible) (No11)
   2.0276e-07 prot_P78417 [extracellular] + pmet_HMR_2072_REV [cytosol] → 2-hydroxyestrone-4-S-glutathione [cytosol]
   Genes: GSTO1

111. (reversible) (No12)
   2.0276e-07 prot_O60760 [extracellular] + pmet_HMR_2072_REV [cytosol] → 2-hydroxyestrone-4-S-glutathione [cytosol]
   Genes: HPGDS

112. (reversible) (No13)
   2.0276e-07 prot_Q03013 [extracellular] + pmet_HMR_2072_REV [cytosol] → 2-hydroxyestrone-4-S-glutathione [cytosol]
   Genes: GSTM4

113. (reversible) (No14)
   2.0276e-07 prot_O15217 [extracellular] + pmet_HMR_2072_REV [cytosol] → 2-hydroxyestrone-4-S-glutathione [cytosol]
   Genes: GSTA4

114. (reversible) (No15)
   2.0276e-07 prot_Q16772 [extracellular] + pmet_HMR_2072_REV [cytosol] → 2-hydroxyestrone-4-S-glutathione [cytosol]
   Genes: GSTA3

115. (reversible) (No16)
   2.0276e-07 prot_Q7RTV2 [extracellular] + pmet_HMR_2072_REV [cytosol] → 2-hydroxyestrone-4-S-glutathione [cytosol]
   Genes: GSTA5

116. (reversible) (No17)
   2.0276e-07 prot_Q9Y2Q3 [extracellular] + pmet_HMR_2072_REV [cytosol] → 2-hydroxyestrone-4-S-glutathione [cytosol]
   Genes: GSTK1

117. (reversible) (No18)
   2.0276e-07 prot_P28161 [extracellular] + pmet_HMR_2072_REV [cytosol] → 2-hydroxyestrone-4-S-glutathione [cytosol]
   Genes: GSTM2

118. (reversible) (No19)
   2.0276e-07 prot_P08263 [extracellular] + pmet_HMR_2072_REV [cytosol] → 2-hydroxyestrone-4-S-glutathione [cytosol]
   Genes: GSTA1

119. (reversible) (No20)
   2.0276e-07 prot_P09210 [extracellular] + pmet_HMR_2072_REV [cytosol] → 2-hydroxyestrone-4-S-glutathione [cytosol]
   Genes: GSTA2

120. (No2)
   2.8935e-08 prot_Q9H4Y5 [extracellular] + pmet_HMR_2068 [cytosol] → estrone-2,3-quinone [cytosol] + GSH [cytosol]
   Genes: GSTO2

121. (No3)
   2.8935e-08 prot_P09211 [extracellular] + pmet_HMR_2068 [cytosol] → estrone-2,3-quinone [cytosol] + GSH [cytosol]
   Genes: GSTP1

122. (No4)
   2.8935e-08 prot_Q99735 [extracellular] + pmet_HMR_2068 [cytosol] → estrone-2,3-quinone [cytosol] + GSH [cytosol]
   Genes: MGST2

123. (No5)
   2.8935e-08 prot_O43708 [extracellular] + pmet_HMR_2068 [cytosol] → estrone-2,3-quinone [cytosol] + GSH [cytosol]
   Genes: GSTZ1

124. (No6)
   2.8935e-08 prot_P0CG30 [extracellular] + pmet_HMR_2068 [cytosol] → estrone-2,3-quinone [cytosol] + GSH [cytosol]
   Genes: GSTT2B

125. (No7)
   2.8935e-08 prot_P09488 [extracellular] + pmet_HMR_2068 [cytosol] → estrone-2,3-quinone [cytosol] + GSH [cytosol]
   Genes: GSTM1

126. (No8)
   2.8935e-08 prot_P46439 [extracellular] + pmet_HMR_2068 [cytosol] → estrone-2,3-quinone [cytosol] + GSH [cytosol]
   Genes: GSTM5

127. (No9)
   2.8935e-08 prot_P21266 [extracellular] + pmet_HMR_2068 [cytosol] → estrone-2,3-quinone [cytosol] + GSH [cytosol]
   Genes: GSTM3

128. (No10)
   2.8935e-08 prot_O14880 [extracellular] + pmet_HMR_2068 [cytosol] → estrone-2,3-quinone [cytosol] + GSH [cytosol]
   Genes: MGST3

129. (No11)
   2.8935e-08 prot_P78417 [extracellular] + pmet_HMR_2068 [cytosol] → estrone-2,3-quinone [cytosol] + GSH [cytosol]
   Genes: GSTO1

130. (No12)
   2.8935e-08 prot_O60760 [extracellular] + pmet_HMR_2068 [cytosol] → estrone-2,3-quinone [cytosol] + GSH [cytosol]
   Genes: HPGDS

131. (No13)
   2.8935e-08 prot_Q03013 [extracellular] + pmet_HMR_2068 [cytosol] → estrone-2,3-quinone [cytosol] + GSH [cytosol]
   Genes: GSTM4

132. (No14)
   2.8935e-08 prot_O15217 [extracellular] + pmet_HMR_2068 [cytosol] → estrone-2,3-quinone [cytosol] + GSH [cytosol]
   Genes: GSTA4

133. (No15)
   2.8935e-08 prot_Q16772 [extracellular] + pmet_HMR_2068 [cytosol] → estrone-2,3-quinone [cytosol] + GSH [cytosol]
   Genes: GSTA3

134. (No16)
   2.8935e-08 prot_Q7RTV2 [extracellular] + pmet_HMR_2068 [cytosol] → estrone-2,3-quinone [cytosol] + GSH [cytosol]
   Genes: GSTA5

135. (No17)
   2.8935e-08 prot_Q9Y2Q3 [extracellular] + pmet_HMR_2068 [cytosol] → estrone-2,3-quinone [cytosol] + GSH [cytosol]
   Genes: GSTK1

136. (No18)
   2.8935e-08 prot_P28161 [extracellular] + pmet_HMR_2068 [cytosol] → estrone-2,3-quinone [cytosol] + GSH [cytosol]
   Genes: GSTM2

137. (No19)
   2.8935e-08 prot_P08263 [extracellular] + pmet_HMR_2068 [cytosol] → estrone-2,3-quinone [cytosol] + GSH [cytosol]
   Genes: GSTA1

138. (No20)
   2.8935e-08 prot_P09210 [extracellular] + pmet_HMR_2068 [cytosol] → estrone-2,3-quinone [cytosol] + GSH [cytosol]
   Genes: GSTA2

139. (reversible) (No2)
   2.0276e-07 prot_Q9H4Y5 [extracellular] + pmet_HMR_2068_REV [cytosol] → 2-hydroxyestrone-1-S-glutathione [cytosol]
   Genes: GSTO2

140. (reversible) (No3)
   2.0276e-07 prot_P09211 [extracellular] + pmet_HMR_2068_REV [cytosol] → 2-hydroxyestrone-1-S-glutathione [cytosol]
   Genes: GSTP1

141. (reversible) (No4)
   2.0276e-07 prot_Q99735 [extracellular] + pmet_HMR_2068_REV [cytosol] → 2-hydroxyestrone-1-S-glutathione [cytosol]
   Genes: MGST2

142. (reversible) (No5)
   2.0276e-07 prot_O43708 [extracellular] + pmet_HMR_2068_REV [cytosol] → 2-hydroxyestrone-1-S-glutathione [cytosol]
   Genes: GSTZ1

143. (reversible) (No6)
   2.0276e-07 prot_P0CG30 [extracellular] + pmet_HMR_2068_REV [cytosol] → 2-hydroxyestrone-1-S-glutathione [cytosol]
   Genes: GSTT2B

144. (reversible) (No7)
   2.0276e-07 prot_P09488 [extracellular] + pmet_HMR_2068_REV [cytosol] → 2-hydroxyestrone-1-S-glutathione [cytosol]
   Genes: GSTM1

145. (reversible) (No8)
   2.0276e-07 prot_P46439 [extracellular] + pmet_HMR_2068_REV [cytosol] → 2-hydroxyestrone-1-S-glutathione [cytosol]
   Genes: GSTM5

146. (reversible) (No9)
   2.0276e-07 prot_P21266 [extracellular] + pmet_HMR_2068_REV [cytosol] → 2-hydroxyestrone-1-S-glutathione [cytosol]
   Genes: GSTM3

147. (reversible) (No10)
   2.0276e-07 prot_O14880 [extracellular] + pmet_HMR_2068_REV [cytosol] → 2-hydroxyestrone-1-S-glutathione [cytosol]
   Genes: MGST3

148. (reversible) (No11)
   2.0276e-07 prot_P78417 [extracellular] + pmet_HMR_2068_REV [cytosol] → 2-hydroxyestrone-1-S-glutathione [cytosol]
   Genes: GSTO1

149. (reversible) (No12)
   2.0276e-07 prot_O60760 [extracellular] + pmet_HMR_2068_REV [cytosol] → 2-hydroxyestrone-1-S-glutathione [cytosol]
   Genes: HPGDS

150. (reversible) (No13)
   2.0276e-07 prot_Q03013 [extracellular] + pmet_HMR_2068_REV [cytosol] → 2-hydroxyestrone-1-S-glutathione [cytosol]
   Genes: GSTM4

151. (reversible) (No14)
   2.0276e-07 prot_O15217 [extracellular] + pmet_HMR_2068_REV [cytosol] → 2-hydroxyestrone-1-S-glutathione [cytosol]
   Genes: GSTA4

152. (reversible) (No15)
   2.0276e-07 prot_Q16772 [extracellular] + pmet_HMR_2068_REV [cytosol] → 2-hydroxyestrone-1-S-glutathione [cytosol]
   Genes: GSTA3

153. (reversible) (No16)
   2.0276e-07 prot_Q7RTV2 [extracellular] + pmet_HMR_2068_REV [cytosol] → 2-hydroxyestrone-1-S-glutathione [cytosol]
   Genes: GSTA5

154. (reversible) (No17)
   2.0276e-07 prot_Q9Y2Q3 [extracellular] + pmet_HMR_2068_REV [cytosol] → 2-hydroxyestrone-1-S-glutathione [cytosol]
   Genes: GSTK1

155. (reversible) (No18)
   2.0276e-07 prot_P28161 [extracellular] + pmet_HMR_2068_REV [cytosol] → 2-hydroxyestrone-1-S-glutathione [cytosol]
   Genes: GSTM2

156. (reversible) (No19)
   2.0276e-07 prot_P08263 [extracellular] + pmet_HMR_2068_REV [cytosol] → 2-hydroxyestrone-1-S-glutathione [cytosol]
   Genes: GSTA1

157. (reversible) (No20)
   2.0276e-07 prot_P09210 [extracellular] + pmet_HMR_2068_REV [cytosol] → 2-hydroxyestrone-1-S-glutathione [cytosol]
   Genes: GSTA2

158. (reversible) (No2)
   2.8935e-08 prot_Q9H4Y5 [extracellular] + pmet_HMR_2095_REV [cytosol] → 17beta-estradiol-3,4-quinone [cytosol] + GSH [cytosol]
   Genes: GSTO2

159. (reversible) (No3)
   2.8935e-08 prot_P09211 [extracellular] + pmet_HMR_2095_REV [cytosol] → 17beta-estradiol-3,4-quinone [cytosol] + GSH [cytosol]
   Genes: GSTP1

160. (reversible) (No4)
   2.8935e-08 prot_Q99735 [extracellular] + pmet_HMR_2095_REV [cytosol] → 17beta-estradiol-3,4-quinone [cytosol] + GSH [cytosol]
   Genes: MGST2

161. (reversible) (No5)
   2.8935e-08 prot_O43708 [extracellular] + pmet_HMR_2095_REV [cytosol] → 17beta-estradiol-3,4-quinone [cytosol] + GSH [cytosol]
   Genes: GSTZ1

162. (reversible) (No6)
   2.8935e-08 prot_P0CG30 [extracellular] + pmet_HMR_2095_REV [cytosol] → 17beta-estradiol-3,4-quinone [cytosol] + GSH [cytosol]
   Genes: GSTT2B

163. (reversible) (No7)
   2.8935e-08 prot_P09488 [extracellular] + pmet_HMR_2095_REV [cytosol] → 17beta-estradiol-3,4-quinone [cytosol] + GSH [cytosol]
   Genes: GSTM1

164. (reversible) (No8)
   2.8935e-08 prot_P46439 [extracellular] + pmet_HMR_2095_REV [cytosol] → 17beta-estradiol-3,4-quinone [cytosol] + GSH [cytosol]
   Genes: GSTM5

165. (reversible) (No9)
   2.8935e-08 prot_P21266 [extracellular] + pmet_HMR_2095_REV [cytosol] → 17beta-estradiol-3,4-quinone [cytosol] + GSH [cytosol]
   Genes: GSTM3

166. (reversible) (No10)
   2.8935e-08 prot_O14880 [extracellular] + pmet_HMR_2095_REV [cytosol] → 17beta-estradiol-3,4-quinone [cytosol] + GSH [cytosol]
   Genes: MGST3

167. (reversible) (No11)
   2.8935e-08 prot_P78417 [extracellular] + pmet_HMR_2095_REV [cytosol] → 17beta-estradiol-3,4-quinone [cytosol] + GSH [cytosol]
   Genes: GSTO1

168. (reversible) (No12)
   2.8935e-08 prot_O60760 [extracellular] + pmet_HMR_2095_REV [cytosol] → 17beta-estradiol-3,4-quinone [cytosol] + GSH [cytosol]
   Genes: HPGDS

169. (reversible) (No13)
   2.8935e-08 prot_Q03013 [extracellular] + pmet_HMR_2095_REV [cytosol] → 17beta-estradiol-3,4-quinone [cytosol] + GSH [cytosol]
   Genes: GSTM4

170. (reversible) (No14)
   2.8935e-08 prot_O15217 [extracellular] + pmet_HMR_2095_REV [cytosol] → 17beta-estradiol-3,4-quinone [cytosol] + GSH [cytosol]
   Genes: GSTA4

171. (reversible) (No15)
   2.8935e-08 prot_Q16772 [extracellular] + pmet_HMR_2095_REV [cytosol] → 17beta-estradiol-3,4-quinone [cytosol] + GSH [cytosol]
   Genes: GSTA3

172. (reversible) (No16)
   2.8935e-08 prot_Q7RTV2 [extracellular] + pmet_HMR_2095_REV [cytosol] → 17beta-estradiol-3,4-quinone [cytosol] + GSH [cytosol]
   Genes: GSTA5

173. (reversible) (No17)
   2.8935e-08 prot_Q9Y2Q3 [extracellular] + pmet_HMR_2095_REV [cytosol] → 17beta-estradiol-3,4-quinone [cytosol] + GSH [cytosol]
   Genes: GSTK1

174. (reversible) (No18)
   2.8935e-08 prot_P28161 [extracellular] + pmet_HMR_2095_REV [cytosol] → 17beta-estradiol-3,4-quinone [cytosol] + GSH [cytosol]
   Genes: GSTM2

175. (reversible) (No19)
   2.8935e-08 prot_P08263 [extracellular] + pmet_HMR_2095_REV [cytosol] → 17beta-estradiol-3,4-quinone [cytosol] + GSH [cytosol]
   Genes: GSTA1

176. (reversible) (No20)
   2.8935e-08 prot_P09210 [extracellular] + pmet_HMR_2095_REV [cytosol] → 17beta-estradiol-3,4-quinone [cytosol] + GSH [cytosol]
   Genes: GSTA2

177. (No2)
   2.0276e-07 prot_Q9H4Y5 [extracellular] + pmet_HMR_2095 [cytosol] → 4-hydroxy-17beta-estradiol-2-S-glutathione [cytosol]
   Genes: GSTO2

178. (No3)
   2.0276e-07 prot_P09211 [extracellular] + pmet_HMR_2095 [cytosol] → 4-hydroxy-17beta-estradiol-2-S-glutathione [cytosol]
   Genes: GSTP1

179. (No4)
   2.0276e-07 prot_Q99735 [extracellular] + pmet_HMR_2095 [cytosol] → 4-hydroxy-17beta-estradiol-2-S-glutathione [cytosol]
   Genes: MGST2

180. (No5)
   2.0276e-07 prot_O43708 [extracellular] + pmet_HMR_2095 [cytosol] → 4-hydroxy-17beta-estradiol-2-S-glutathione [cytosol]
   Genes: GSTZ1

181. (No6)
   2.0276e-07 prot_P0CG30 [extracellular] + pmet_HMR_2095 [cytosol] → 4-hydroxy-17beta-estradiol-2-S-glutathione [cytosol]
   Genes: GSTT2B

182. (No7)
   2.0276e-07 prot_P09488 [extracellular] + pmet_HMR_2095 [cytosol] → 4-hydroxy-17beta-estradiol-2-S-glutathione [cytosol]
   Genes: GSTM1

183. (No8)
   2.0276e-07 prot_P46439 [extracellular] + pmet_HMR_2095 [cytosol] → 4-hydroxy-17beta-estradiol-2-S-glutathione [cytosol]
   Genes: GSTM5

184. (No9)
   2.0276e-07 prot_P21266 [extracellular] + pmet_HMR_2095 [cytosol] → 4-hydroxy-17beta-estradiol-2-S-glutathione [cytosol]
   Genes: GSTM3

185. (No10)
   2.0276e-07 prot_O14880 [extracellular] + pmet_HMR_2095 [cytosol] → 4-hydroxy-17beta-estradiol-2-S-glutathione [cytosol]
   Genes: MGST3

186. (No11)
   2.0276e-07 prot_P78417 [extracellular] + pmet_HMR_2095 [cytosol] → 4-hydroxy-17beta-estradiol-2-S-glutathione [cytosol]
   Genes: GSTO1

187. (No12)
   2.0276e-07 prot_O60760 [extracellular] + pmet_HMR_2095 [cytosol] → 4-hydroxy-17beta-estradiol-2-S-glutathione [cytosol]
   Genes: HPGDS

188. (No13)
   2.0276e-07 prot_Q03013 [extracellular] + pmet_HMR_2095 [cytosol] → 4-hydroxy-17beta-estradiol-2-S-glutathione [cytosol]
   Genes: GSTM4

189. (No14)
   2.0276e-07 prot_O15217 [extracellular] + pmet_HMR_2095 [cytosol] → 4-hydroxy-17beta-estradiol-2-S-glutathione [cytosol]
   Genes: GSTA4

190. (No15)
   2.0276e-07 prot_Q16772 [extracellular] + pmet_HMR_2095 [cytosol] → 4-hydroxy-17beta-estradiol-2-S-glutathione [cytosol]
   Genes: GSTA3

191. (No16)
   2.0276e-07 prot_Q7RTV2 [extracellular] + pmet_HMR_2095 [cytosol] → 4-hydroxy-17beta-estradiol-2-S-glutathione [cytosol]
   Genes: GSTA5

192. (No17)
   2.0276e-07 prot_Q9Y2Q3 [extracellular] + pmet_HMR_2095 [cytosol] → 4-hydroxy-17beta-estradiol-2-S-glutathione [cytosol]
   Genes: GSTK1

193. (No18)
   2.0276e-07 prot_P28161 [extracellular] + pmet_HMR_2095 [cytosol] → 4-hydroxy-17beta-estradiol-2-S-glutathione [cytosol]
   Genes: GSTM2

194. (No19)
   2.0276e-07 prot_P08263 [extracellular] + pmet_HMR_2095 [cytosol] → 4-hydroxy-17beta-estradiol-2-S-glutathione [cytosol]
   Genes: GSTA1

195. (No20)
   2.0276e-07 prot_P09210 [extracellular] + pmet_HMR_2095 [cytosol] → 4-hydroxy-17beta-estradiol-2-S-glutathione [cytosol]
   Genes: GSTA2

196. (reversible) (No2)
   2.8935e-08 prot_Q9H4Y5 [extracellular] + pmet_HMR_2110_REV [cytosol] → 17beta-estradiol-2,3-quinone [cytosol] + GSH [cytosol]
   Genes: GSTO2

197. (reversible) (No3)
   2.8935e-08 prot_P09211 [extracellular] + pmet_HMR_2110_REV [cytosol] → 17beta-estradiol-2,3-quinone [cytosol] + GSH [cytosol]
   Genes: GSTP1

198. (reversible) (No4)
   2.8935e-08 prot_Q99735 [extracellular] + pmet_HMR_2110_REV [cytosol] → 17beta-estradiol-2,3-quinone [cytosol] + GSH [cytosol]
   Genes: MGST2

199. (reversible) (No5)
   2.8935e-08 prot_O43708 [extracellular] + pmet_HMR_2110_REV [cytosol] → 17beta-estradiol-2,3-quinone [cytosol] + GSH [cytosol]
   Genes: GSTZ1

200. (reversible) (No6)
   2.8935e-08 prot_P0CG30 [extracellular] + pmet_HMR_2110_REV [cytosol] → 17beta-estradiol-2,3-quinone [cytosol] + GSH [cytosol]
   Genes: GSTT2B

201. (reversible) (No7)
   2.8935e-08 prot_P09488 [extracellular] + pmet_HMR_2110_REV [cytosol] → 17beta-estradiol-2,3-quinone [cytosol] + GSH [cytosol]
   Genes: GSTM1

202. (reversible) (No8)
   2.8935e-08 prot_P46439 [extracellular] + pmet_HMR_2110_REV [cytosol] → 17beta-estradiol-2,3-quinone [cytosol] + GSH [cytosol]
   Genes: GSTM5

203. (reversible) (No9)
   2.8935e-08 prot_P21266 [extracellular] + pmet_HMR_2110_REV [cytosol] → 17beta-estradiol-2,3-quinone [cytosol] + GSH [cytosol]
   Genes: GSTM3

204. (reversible) (No10)
   2.8935e-08 prot_O14880 [extracellular] + pmet_HMR_2110_REV [cytosol] → 17beta-estradiol-2,3-quinone [cytosol] + GSH [cytosol]
   Genes: MGST3

205. (reversible) (No11)
   2.8935e-08 prot_P78417 [extracellular] + pmet_HMR_2110_REV [cytosol] → 17beta-estradiol-2,3-quinone [cytosol] + GSH [cytosol]
   Genes: GSTO1

206. (reversible) (No12)
   2.8935e-08 prot_O60760 [extracellular] + pmet_HMR_2110_REV [cytosol] → 17beta-estradiol-2,3-quinone [cytosol] + GSH [cytosol]
   Genes: HPGDS

207. (reversible) (No13)
   2.8935e-08 prot_Q03013 [extracellular] + pmet_HMR_2110_REV [cytosol] → 17beta-estradiol-2,3-quinone [cytosol] + GSH [cytosol]
   Genes: GSTM4

208. (reversible) (No14)
   2.8935e-08 prot_O15217 [extracellular] + pmet_HMR_2110_REV [cytosol] → 17beta-estradiol-2,3-quinone [cytosol] + GSH [cytosol]
   Genes: GSTA4

209. (reversible) (No15)
   2.8935e-08 prot_Q16772 [extracellular] + pmet_HMR_2110_REV [cytosol] → 17beta-estradiol-2,3-quinone [cytosol] + GSH [cytosol]
   Genes: GSTA3

210. (reversible) (No16)
   2.8935e-08 prot_Q7RTV2 [extracellular] + pmet_HMR_2110_REV [cytosol] → 17beta-estradiol-2,3-quinone [cytosol] + GSH [cytosol]
   Genes: GSTA5

211. (reversible) (No17)
   2.8935e-08 prot_Q9Y2Q3 [extracellular] + pmet_HMR_2110_REV [cytosol] → 17beta-estradiol-2,3-quinone [cytosol] + GSH [cytosol]
   Genes: GSTK1

212. (reversible) (No18)
   2.8935e-08 prot_P28161 [extracellular] + pmet_HMR_2110_REV [cytosol] → 17beta-estradiol-2,3-quinone [cytosol] + GSH [cytosol]
   Genes: GSTM2

213. (reversible) (No19)
   2.8935e-08 prot_P08263 [extracellular] + pmet_HMR_2110_REV [cytosol] → 17beta-estradiol-2,3-quinone [cytosol] + GSH [cytosol]
   Genes: GSTA1

214. (reversible) (No20)
   2.8935e-08 prot_P09210 [extracellular] + pmet_HMR_2110_REV [cytosol] → 17beta-estradiol-2,3-quinone [cytosol] + GSH [cytosol]
   Genes: GSTA2

215. (No2)
   2.0276e-07 prot_Q9H4Y5 [extracellular] + pmet_HMR_2110 [cytosol] → 2-hydroxy-17beta-estradiol-1-S-glutathione [cytosol]
   Genes: GSTO2

216. (No3)
   2.0276e-07 prot_P09211 [extracellular] + pmet_HMR_2110 [cytosol] → 2-hydroxy-17beta-estradiol-1-S-glutathione [cytosol]
   Genes: GSTP1

217. (No4)
   2.0276e-07 prot_Q99735 [extracellular] + pmet_HMR_2110 [cytosol] → 2-hydroxy-17beta-estradiol-1-S-glutathione [cytosol]
   Genes: MGST2

218. (No5)
   2.0276e-07 prot_O43708 [extracellular] + pmet_HMR_2110 [cytosol] → 2-hydroxy-17beta-estradiol-1-S-glutathione [cytosol]
   Genes: GSTZ1

219. (No6)
   2.0276e-07 prot_P0CG30 [extracellular] + pmet_HMR_2110 [cytosol] → 2-hydroxy-17beta-estradiol-1-S-glutathione [cytosol]
   Genes: GSTT2B

220. (No7)
   2.0276e-07 prot_P09488 [extracellular] + pmet_HMR_2110 [cytosol] → 2-hydroxy-17beta-estradiol-1-S-glutathione [cytosol]
   Genes: GSTM1

221. (No8)
   2.0276e-07 prot_P46439 [extracellular] + pmet_HMR_2110 [cytosol] → 2-hydroxy-17beta-estradiol-1-S-glutathione [cytosol]
   Genes: GSTM5

222. (No9)
   2.0276e-07 prot_P21266 [extracellular] + pmet_HMR_2110 [cytosol] → 2-hydroxy-17beta-estradiol-1-S-glutathione [cytosol]
   Genes: GSTM3

223. (No10)
   2.0276e-07 prot_O14880 [extracellular] + pmet_HMR_2110 [cytosol] → 2-hydroxy-17beta-estradiol-1-S-glutathione [cytosol]
   Genes: MGST3

224. (No11)
   2.0276e-07 prot_P78417 [extracellular] + pmet_HMR_2110 [cytosol] → 2-hydroxy-17beta-estradiol-1-S-glutathione [cytosol]
   Genes: GSTO1

225. (No12)
   2.0276e-07 prot_O60760 [extracellular] + pmet_HMR_2110 [cytosol] → 2-hydroxy-17beta-estradiol-1-S-glutathione [cytosol]
   Genes: HPGDS

226. (No13)
   2.0276e-07 prot_Q03013 [extracellular] + pmet_HMR_2110 [cytosol] → 2-hydroxy-17beta-estradiol-1-S-glutathione [cytosol]
   Genes: GSTM4